Cardiolipin Biosynthesis CL(8:0/8:0/14:0/a-17:0) (SMP0345587)

Organism: Mus musculus
Category: Metabolite Pathway / Metabolic

Summary
Cardiolipin (CL) is an important component of the inner mitochondrial membrane where it constitutes about 20% of the total lipid composition. It is essential for the optimal function of numerous enzymes that are involved in mitochondrial energy metabolism (Wikipedia). Cardiolipin biosynthesis occurs mainly in the mitochondria, but there also exists an alternative synthesis route for CDP-diacylglycerol that takes place in the endoplasmic reticulum. This second route may supplement this pathway. All membrane-localized enzymes are coloured dark green in the image. First, dihydroxyacetone phosphate (or glycerone phosphate) from glycolysis is used by the cytosolic enzyme glycerol-3-phosphate dehydrogenase [NAD(+)] to synthesize sn-glycerol 3-phosphate. Second, the mitochondrial outer membrane enzyme glycerol-3-phosphate acyltransferase esterifies an acyl-group to the sn-1 position of sn-glycerol 3-phosphate to form 1-acyl-sn-glycerol 3-phosphate (lysophosphatidic acid or LPA). Third, the enzyme 1-acyl-sn-glycerol-3-phosphate acyltransferase converts LPA into phosphatidic acid (PA or 1,2-diacyl-sn-glycerol 3-phosphate) by esterifying an acyl-group to the sn-2 position of the glycerol backbone. PA is then transferred to the inner mitochondrial membrane to continue cardiolipin synthesis. Fourth, magnesium-dependent phosphatidate cytidylyltransferase catalyzes the conversion of PA into CDP-diacylglycerol. Fifth, CDP-diacylglycerol--glycerol-3-phosphate 3-phosphatidyltransferase synthesizes phosphatidylglycerophosphate (PGP). Sixth, phosphatidylglycerophosphatase and protein-tyrosine phosphatase dephosphorylates PGP to form phosphatidylglycerol (PG). Last, cardiolipin synthase catalyzes the synthesis of cardiolipin by transferring a phosphatidyl group from a second CDP-diacylglycerol to PG. It requires a divalent metal cation cofactor.

References
PMID 3027100, PMID 3755721, PMID 3015943, PMID 1721057, PMID 16682971, PMID 16141072